One subsystem of KBase model GCF_000020525.1, a genome-scale metabolic model of Chloroherpeton thalassium ATCC 35110: 16 reactions and 19 genes.
The model file names no subsystems; reactions are grouped by the subsystem or pathway that their identifiers have in BiGG, VMH, KEGG or MetaCyc, so a group may be only a fragment of its pathway.

1. D-Glyceraldehyde-3-phosphate:NAD+ oxidoreductase(phosphorylating), EC 1.2.1.12, 1.2.1.59
   NAD + Phosphate + Glyceraldehyde3-phosphate <=> NADH + H+ + 1,3-Bisphospho-D-glycerate  (cytosol)
   Genes: CTHA_RS09860

2. ATP:3-phospho-D-glycerate 1-phosphotransferase, EC 2.7.2.3
   ATP + 3-Phosphoglycerate <=> ADP + 1,3-Bisphospho-D-glycerate  (cytosol)
   Genes: CTHA_RS04095

3. 3-Phospho-D-glyceroyl phosphate phosphohydrolase, EC 3.6.1.7
   H2O + 1,3-Bisphospho-D-glycerate => Phosphate + H+ + 3-Phosphoglycerate  (cytosol)
   Genes: CTHA_RS07120

4. 2-Phospho-D-glycerate 2,3-phosphomutase, EC 5.4.2.1, 5.4.2.11, 5.4.2.12
   2-Phospho-D-glycerate <=> 3-Phosphoglycerate  (cytosol)
   Genes: CTHA_RS11275

5. GTP:oxaloacetate carboxy-lyase (adding GTP;phosphoenolpyruvate-forming), EC 4.1.1.32
   Oxaloacetate + GTP => CO2 + GDP + Phosphoenolpyruvate  (cytosol)
   Genes: CTHA_RS07270

6. ATP:pyruvate 2-O-phosphotransferase, EC 2.7.1.40
   ATP + Pyruvate <=> ADP + Phosphoenolpyruvate + H+  (cytosol)
   Genes: CTHA_RS10255

7. 2-phospho-D-glycerate hydro-lyase (phosphoenolpyruvate-forming), EC 4.2.1.11
   2-Phospho-D-glycerate <=> H2O + Phosphoenolpyruvate  (cytosol)
   Genes: CTHA_RS05460

8. (S)-Lactate:NAD+ oxidoreductase, EC 1.1.1.27
   NAD + L-Lactate <=> NADH + Pyruvate + H+  (cytosol)
   Genes: CTHA_RS12385

9. pyruvate:thiamin diphosphate acetaldehydetransferase (decarboxylating), EC 1.2.4.1, 2.2.1.6, 4.1.1.1
   Pyruvate + TPP + H+ => CO2 + 2-Hydroxyethyl-ThPP  (cytosol)
   Genes: CTHA_RS08540 and CTHA_RS08545

10. D-glyceraldehyde-3-phosphate aldose-ketose-isomerase, EC 5.3.1.1
   Glyceraldehyde3-phosphate <=> Glycerone-phosphate  (cytosol)
   Genes: CTHA_RS02750

11. glycogen synthase (ADPGlc), EC 2.4.1.21
   ADPglucose + glycogen(n-1) <=> ADP + Glycogen  (cytosol)
   Genes: CTHA_RS04605 and CTHA_RS08755

12. ATP:beta-D-glucose 6-phosphotransferase, EC 2.7.1.1, 2.7.1.2
   ATP + beta-D-Glucose <=> ADP + H+ + beta-D-Glucose 6-phosphate  (cytosol)
   Genes: CTHA_RS04060

13. beta-D-Glucose 6-phosphate ketol-isomerase, EC 5.3.1.9
   beta-D-Glucose 6-phosphate <=> D-fructose-6-phosphate  (cytosol)
   Genes: CTHA_RS12880 or CTHA_RS08455

14. alpha-D-Glucose 6-phosphate ketol-isomerase, EC 5.1.3.15, 5.3.1.9
   D-glucose-6-phosphate <=> beta-D-Glucose 6-phosphate  (cytosol)
   Genes: CTHA_RS08455

15. Acetate:CoA ligase (AMP-forming), EC 6.2.1.1
   ATP + CoA + Acetate <=> PPi + AMP + Acetyl-CoA + H+  (cytosol)
   Genes: CTHA_RS02375 and CTHA_RS01195 and CTHA_RS11265

16. alpha-D-Glucose 1-phosphate 1,6-phosphomutase, EC 5.4.2.2, 5.4.2.5
   D-glucose-6-phosphate => Glucose-1-phosphate  (cytosol)

Genes: CTHA_RS10255, CTHA_RS09860, CTHA_RS07270, CTHA_RS12880, CTHA_RS08455, CTHA_RS12385, CTHA_RS02750, CTHA_RS04605, CTHA_RS08755, CTHA_RS04060, CTHA_RS04095, CTHA_RS11275, CTHA_RS07120, CTHA_RS08540, CTHA_RS08545, CTHA_RS05460, CTHA_RS02375, CTHA_RS01195, CTHA_RS11265

Subsystem: Glycolysis / Gluconeogenesis